Valine, leucine, and isoleucine metabolism in Streptococcus pneumoniae GA13494
Subsystem of AGORA2 Streptococcus pneumoniae GA13494, a genome-scale metabolic model of Streptococcus pneumoniae GA13494, version 2.01. It holds 22 reactions and 12 genes.

1. dihydroxy-acid dehydratase (2,3-dihydroxy-3-methylbutanoate), EC 4.2.1.9
   (R)-2,3-Dihydroxy-3-methylbutanoate -> 3-methyl-2-oxobutanoate + H2O  (cytosol)
   Genes: 760772.3.1902.peg

2. 3-methyl-2-oxobutanoate synthase, EC 2.3.3.13, 4.1.3.12
   3-Carboxy-3-hydroxy-4-methylpentanoate + CoA + H+ <-> 3-methyl-2-oxobutanoate + Acetyl-CoA + H2O  (cytosol)
   Genes: 760772.3.1276.peg or 760772.3.1277.peg

3. Valine Transaminase, EC 2.6.1.42, 2.6.1.6
   2-Oxoglutarate + L-valine <-> 3-methyl-2-oxobutanoate + L-glutamate  (cytosol)
   Genes: 760772.3.851_18.peg

4. Isoleucine Transaminase, EC 2.6.1.42
   2-Oxoglutarate + L-isoleucine <-> 3-methyl-2-oxopentanoate + L-glutamate  (cytosol)
   Genes: 760772.3.851_18.peg

5. 2-oxoisovalerate dehydrogenase (acylating; 3-methyl-2-oxopentanoate), EC 1.2.1.25
   3-methyl-2-oxopentanoate + CoA + NAD+ -> 2-methylbutanoyl-CoA(4-) + CO2 + NADH  (cytosol)

6. Leucine Transaminase, EC 2.6.1.42, 2.6.1.6, 2.6.1.67
   2-Oxoglutarate + L-leucine <-> 4-methyl-2-oxopentanoate + L-glutamate  (cytosol)
   Genes: 760772.3.851_18.peg

7. 2-oxoisovalerate dehydrogenase (acylating; 4-methyl-2-oxopentaoate), EC 1.2.1.25
   4-methyl-2-oxopentanoate + CoA + NAD+ <-> CO2 + Isovaleryl-CoA + NADH  (cytosol)

8. (2R,3S)-3-methylmalate:NAD+ oxidoreductase
   D-erythro-3-Methylmalate + NAD+ -> 2-Oxobutanoate + CO2 + NADH  (cytosol)
   Genes: 760772.3.1275.peg

9. (S)-2-Aceto-2-hydroxybutanoate pyruvate-lyase (carboxylating), EC 2.2.1.6
   2-Oxobutanoate + Hydroxy ethyl Thiamin diphosphate <-> (S)-2-Aceto-2-hydroxybutanoate + Thiamine diphosphate  (cytosol)
   Genes: 760772.3.460_6.peg or 760772.3.461_7.peg

10. (S)-2-Aceto-2-hydroxybutanoate isomerase, EC 1.1.1.86, 5.4.99.3
   (S)-2-Aceto-2-hydroxybutanoate <-> (R)-3-Hydroxy-3-methyl-2-oxopentanoate  (cytosol)
   Genes: SPAR31_RS06530

11. (R)-2,3-Dihydroxy-3-methylpentanoate:NADP+ oxidoreductase, EC 1.1.1.86
   (R)-2,3-Dihydroxy-3-methylpentanoate + NADP+ <-> (R)-3-Hydroxy-3-methyl-2-oxopentanoate + H+ + NADPH  (cytosol)
   Genes: SPAR31_RS06530

12. ketol-acid reductoisomerase (2-Acetolactate), EC 1.1.1.86
   (S)-2-Aceto-2-hydroxybutanoate + H+ + NADPH <-> (R)-2,3-Dihydroxy-3-methylpentanoate + NADP+  (cytosol)
   Genes: 760772.3.462.peg

13. Dihydroxy-acid dehydratase (2,3-dihydroxy-3-methylpentanoate), EC 4.2.1.9
   (R)-2,3-Dihydroxy-3-methylpentanoate -> 3-methyl-2-oxopentanoate + H2O  (cytosol)
   Genes: 760772.3.1902.peg

14. pyruvatethiamin diphosphate acetaldehydetransferase, EC 2.2.1.6
   H+ + Pyruvate + Thiamine diphosphate -> CO2 + Hydroxy ethyl Thiamin diphosphate  (cytosol)
   Genes: SPAR31_RS06520 and SPAR31_RS06525

15. 2-Acetolactate pyruvate-lyase (carboxylating), EC 2.2.1.6
   (S)-2-Acetolactate + Thiamine diphosphate <-> Hydroxy ethyl Thiamin diphosphate + Pyruvate  (cytosol)
   Genes: 760772.3.460_6.peg or 760772.3.461_7.peg

16. 3-isopropylmalate dehydrogenase (EC 1.1.1.85)
   3-Carboxy-2-hydroxy-4-methylpentanoate + NAD+ <-> 3-Carboxy-4-methyl-2-oxopentanoate + H+ + NADH  (cytosol)
   Genes: 760772.3.1275.peg

17. 2-Oxo-4-methyl-3-carboxypentanoate decarboxylation, EC 1.1.1.85
   3-Carboxy-4-methyl-2-oxopentanoate + H+ -> 4-methyl-2-oxopentanoate + CO2  (cytosol)

18. 3-isopropylmalate dehydratase, EC 4.2.1.33
   3-Carboxy-2-hydroxy-4-methylpentanoate <-> 2-Isopropylmaleate + H2O  (cytosol)
   Genes: 760772.3.1273_16.peg

19. 2-isopropylmalate hydratase, EC 4.2.1.33
   2-Isopropylmaleate + H2O <-> 3-Carboxy-3-hydroxy-4-methylpentanoate  (cytosol)
   Genes: 760772.3.1273_16.peg

20. ketol-acid reductoisomerase (2,3-dihydroxy-3-methylbutanoate), EC 1.1.1.86
   (R)-2,3-Dihydroxy-3-methylbutanoate + NADP+ <-> (S)-2-Acetolactate + H+ + NADPH  (cytosol)
   Genes: 760772.3.462.peg

21. (S)-2-Acetolactate isomerase, EC 5.4.99.3, 1.1.1.86
   (S)-2-Acetolactate <-> 2-Oxo-3-hydroxyisovalerate  (cytosol)
   Genes: 760772.3.462.peg

22. ketol-acid reductoisomerase (2,3-dihydroxy-3-methylbutanoate), EC 1.1.1.86
   (R)-2,3-Dihydroxy-3-methylbutanoate + NADP+ <-> 2-Oxo-3-hydroxyisovalerate + H+ + NADPH  (cytosol)
   Genes: 760772.3.462.peg